iYL1228 strain model iKP_SP1188: Arginine and Proline Metabolism
Organism: Klebsiella pneumoniae strain iKP_SP1188
36 reactions and 42 genes.

1. Acetylornithine deacetylase, EC 3.5.1.14, 3.5.1.16
   N2-Acetyl-L-ornithine + H2O → Acetate + Ornithine  (cytosol)
   Genes: KPSP_04598

2. Ornithine carbamoyltransferase, EC 2.1.3.3
   Carbamoyl phosphate + Ornithine ⇌ L-Citrulline + H+ + Phosphate  (cytosol)
   Genes: KPSP_03041

3. Argininosuccinate synthase, EC 6.3.4.5
   L-Aspartate + ATP C10H12N5O13P3 + L-Citrulline → AMP C10H12N5O7P + N(omega)-(L-Arginino)succinate + H+ + Diphosphate  (cytosol)
   Genes: KPSP_02323 or KPSP_04601

4. Argininosuccinate lyase, EC 4.3.2.1
   N(omega)-(L-Arginino)succinate ⇌ L-Arginine + Fumarate  (cytosol)
   Genes: KPSP_02323 or KPSP_04601

5. Arginine succinyltransferase, EC 2.3.1.109
   L-Arginine + Succinyl-CoA → CoA + H+ + N2-Succinyl-L-arginine  (cytosol)
   Genes: KPSP_01802 or KPSP_01990

6. Succinylarginine dihydrolase, EC 3.5.3.23
   2 H2O + 2 H+ + N2-Succinyl-L-arginine → CO2 + 2 Ammonium + N2-Succinyl-L-ornithine  (cytosol)
   Genes: KPSP_01992 or KPSP_01804

7. Succinylornithine transaminase, EC 2.6.1.81
   2-Oxoglutarate + N2-Succinyl-L-ornithine → L-Glutamate + N2-Succinyl-L-glutamate 5-semialdehyde  (cytosol)
   Genes: KPSP_04362 or KPSP_01989 or KPSP_01801

8. N-acetylglutamate synthase, EC 2.3.1.1
   Acetyl-CoA + L-Glutamate → N-Acetyl-L-glutamate + CoA + H+  (cytosol)
   Genes: KPSP_01507

9. Acetylglutamate kinase, EC 2.7.2.8
   N-Acetyl-L-glutamate + ATP C10H12N5O13P3 → N-Acetyl-L-glutamyl 5-phosphate + ADP C10H12N5O10P2  (cytosol)
   Genes: KPSP_04600

10. N-acetyl-g-glutamyl-phosphate reductase, EC 1.2.1.38
   N-Acetyl-L-glutamate 5-semialdehyde + NADP+ + Phosphate ⇌ N-Acetyl-L-glutamyl 5-phosphate + H+ + NADPH  (cytosol)
   Genes: KPSP_04599

11. Acetylornithine transaminase, EC 2.6.1.11
   N2-Acetyl-L-ornithine + 2-Oxoglutarate ⇌ N-Acetyl-L-glutamate 5-semialdehyde + L-Glutamate  (cytosol)
   Genes: KPSP_04362 or KPSP_01989 or KPSP_01801

12. N-acetylornithine deacetylase
   N-Acetyl-L-glutamate 5-semialdehyde + H2O → Acetate + L-Glutamate 5-semialdehyde  (cytosol)
   Genes: KPSP_04598

13. L-glutamate 5-semialdehyde dehydratase (spontaneous)
   L-Glutamate 5-semialdehyde → 1-Pyrroline-5-carboxylate + H2O + H+  (cytosol)
   Genes: KPN_SPONT

14. 1-pyrroline-5-carboxylate dehydrogenase, EC 1.2.1.88, 1.5.1.12
   1-Pyrroline-5-carboxylate + 2 H2O + NAD+ → L-Glutamate + H+ + NADH  (cytosol)
   Genes: KPSP_04509

15. Glutamate 5-kinase, EC 2.7.2.11
   ATP C10H12N5O13P3 + L-Glutamate → ADP C10H12N5O10P2 + L-Glutamate 5-phosphate  (cytosol)
   Genes: KPSP_04737

16. Glutamate-5-semialdehyde dehydrogenase, EC 1.2.1.41
   L-Glutamate 5-phosphate + H+ + NADPH → L-Glutamate 5-semialdehyde + NADP+ + Phosphate  (cytosol)
   Genes: KPSP_04738

17. Pyrroline-5-carboxylate reductase, EC 1.5.1.2
   1-Pyrroline-5-carboxylate + 2 H+ + NADPH → NADP+ + L-Proline  (cytosol)
   Genes: KPSP_00045

18. Proline dehydrogenase, EC 1.5.-.-, 1.5.99.8
   FAD + L-Proline → 1-Pyrroline-5-carboxylate + FADH2 + H+  (cytosol)
   Genes: KPSP_04509

19. Succinylglutamic semialdehyde dehydrogenase, EC 1.2.1.71
   H2O + NAD+ + N2-Succinyl-L-glutamate 5-semialdehyde → 2 H+ + NADH + N2-Succinyl-L-glutamate  (cytosol)
   Genes: KPSP_01803

20. Succinylglutamate desuccinylase, EC 3.5.1.96
   H2O + N2-Succinyl-L-glutamate → L-Glutamate + Succinate  (cytosol)
   Genes: KPSP_01805 or KPSP_01993

21. Ornithine Decarboxylase, EC 4.1.1.17
   H+ + Ornithine → CO2 + Putrescine  (cytosol)
   Genes: KPSP_01349

22. Putrescine Transaminase, EC 2.6.1.29, 2.6.1.82
   2-Oxoglutarate + Putrescine → 4-Aminobutanal + L-Glutamate  (cytosol)
   Genes: KPSP_02391

23. Aminobutyraldehyde dehydrogenase, EC 1.2.1.-, 1.2.1.19, 1.2.1.3
   4-Aminobutanal + H2O + NAD+ → 4-Aminobutanoate + 2 H+ + NADH  (cytosol)
   Genes: KPSP_01073

24. 4-aminobutyrate transaminase, EC 2.6.1.19
   4-Aminobutanoate + 2-Oxoglutarate → L-Glutamate + Succinic semialdehyde  (cytosol)
   Genes: KPSP_04451 or KPSP_01783

25. Succinate-semialdehyde dehydrogenase (NADP), EC 1.2.1.16, 1.2.1.79
   H2O + NADP+ + Succinic semialdehyde → 2 H+ + NADPH + Succinate  (cytosol)
   Genes: KPSP_04452 or KPSP_03351

26. Spermidine synthase, EC 2.5.1.16
   S-Adenosylmethioninamine + Putrescine → 5-Methylthioadenosine + H+ + Spermidine  (cytosol)
   Genes: KPSP_02531

27. Methylthioadenosine nucleosidase, EC 3.2.2.16, 3.2.2.9
   5-Methylthioadenosine + H2O → 5-Methylthio-D-ribose + Adenine  (cytosol)
   Genes: KPSP_02578

28. Glutathionylspermidine synthetase, EC 6.3.1.8, 6.3.1.9
   ATP C10H12N5O13P3 + Reduced glutathione + Spermidine → ADP C10H12N5O10P2 + Glutathionylspermidine + H+ + Phosphate  (cytosol)
   Genes: KPSP_01335

29. Glutathionylspermidine amidase, EC 3.5.1.-, 3.5.1.78
   Glutathionylspermidine + H2O → Reduced glutathione + Spermidine  (cytosol)
   Genes: KPSP_01335

30. Spermidine acetyltransferase, EC 2.3.1.57
   Acetyl-CoA + Spermidine → N1-Acetylspermidine + CoA + H+  (cytosol)
   Genes: KPSP_04338

31. Spermidine acetyltransferase (N8), EC 2.3.1.57, 2.6.1.29
   Acetyl-CoA + Spermidine → CoA + H+ + N8-Acetylspermidine  (cytosol)
   Genes: KPSP_04338

32. Adenosylmethionine decarboxylase, EC 4.1.1.50
   S-Adenosyl-L-methionine + H+ → S-Adenosylmethioninamine + CO2  (cytosol)
   Genes: KPSP_02530

33. Agmatinase, EC 3.5.3.11
   Agmatine + H2O → Putrescine + Urea CH4N2O  (cytosol)
   Genes: KPSP_01376

34. Aminopeptidase (pro-gly)
   H2O + L-Prolinylglycine → Glycine + L-Proline  (cytosol)
   Genes: KPSP_04231 or KPSP_00543 or KPSP_04433 or KPSP_03047

35. Arginine decarboxylase, EC 4.1.1.19
   L-Arginine + H+ → Agmatine + CO2  (periplasm)
   Genes: KPSP_01375

36. Carbamoyl-phosphate synthase (glutamine-hydrolysing), EC 6.3.5.5
   2 ATP C10H12N5O13P3 + L-Glutamine + H2O + Bicarbonate → 2 ADP C10H12N5O10P2 + Carbamoyl phosphate + L-Glutamate + 2 H+ + Phosphate  (cytosol)
   Genes: KPSP_03235 or KPSP_03234

Genes: KPSP_04451, KPSP_01783, KPSP_01073, KPSP_04600, KPSP_01507, KPSP_04598, KPSP_04362, KPSP_01989, KPSP_01801, KPSP_02530, KPSP_01376, KPSP_04599, KPSP_04231, KPSP_00543, KPSP_04433, KPSP_03047, KPSP_01375, KPSP_02323, KPSP_04601, KPSP_01802, KPSP_01990, KPSP_03235, KPSP_03234, KPN_SPONT, KPSP_04738, KPSP_04737, KPSP_01335, KPSP_02578, KPSP_03041, KPSP_01349, KPSP_04509, KPSP_00045, KPSP_02391, KPSP_01992, KPSP_01804, KPSP_01805, KPSP_01993, KPSP_01803, KPSP_04338, KPSP_02531, KPSP_04452, KPSP_03351